One subsystem of 28118.6 (emmamglass/PATHGENN), a genome-scale metabolic model of Odoribacter splanchnicus: 4 reactions and 13 genes.
The model file names no subsystems; reactions are grouped by the subsystem or pathway that their identifiers have in BiGG, VMH, KEGG or MetaCyc, so a group may be only a fragment of its pathway.
The model names genes by KEGG entries, such as tid:Thein_1728. These are probably homologs, not this organism's own genes.

reaction | equation | compartment | EC | gene rule | PMID
Cytosol Aminopeptidase | R-S-Cysteinylglycine + H2O <-> R-S-Alanine + Glycine | cytosol | 3.4.11.1, 3.4.11.2, 3.4.11.23 | tid:Thein_1728 or tav:G4V39_07670 or osp:Odosp_0990 or osp:Odosp_0605 or osp:Odosp_3441 or pah:Poras_1690 | -
L-cysteinylglycine dipeptidase | Cys-Gly + H2O <-> Glycine + L-Cysteine | cytosol | 3.4.11.1, 3.4.11.2, 3.4.11.23 | tid:Thein_1728 or tav:G4V39_07670 or osp:Odosp_0990 or osp:Odosp_0605 or osp:Odosp_3441 or pah:Poras_1690 | -
GLUTATHIONE PEROXIDASE 6 | H2O2 + 2 GSH -> 2 H2O + Oxidized glutathione | cytosol | 1.11.1.9 | llk:LLKF_1453 or pbk:Back11_41740 or lgn:ABM34_06460 or hdt:HYPDE_28713 or nde:NIDE1235 or ceu:A7L45_04910 | -
Glutathione Reductase (Nadph) | NADPH + H+ + Oxidized glutathione <-> NADP + 2 GSH | cytosol | 1.6.4.2, 1.8.1.7 | llm:llmg_2331 | -

Genes: llk:LLKF_1453, pbk:Back11_41740, lgn:ABM34_06460, hdt:HYPDE_28713, nde:NIDE1235, ceu:A7L45_04910, tid:Thein_1728, tav:G4V39_07670, osp:Odosp_0990, osp:Odosp_0605, osp:Odosp_3441, pah:Poras_1690, llm:llmg_2331

Subsystem: Glutathione metabolism